Cell wall biosynthesis in Cutibacterium acnes HL013PA1
Subsystem of AGORA2 Cutibacterium acnes HL013PA1, a genome-scale metabolic model of Cutibacterium acnes HL013PA1, version 2.01. It holds 52 reactions and 27 genes.

1. dTDP-4-amino-4,6-dideoxy-D-glucose ammonia-lyase(dTDP-3-oxo-4,6-dideoxy-D-glucose-forming)
   dTDP-4-amino-4,6-dideoxy-D-galactose <-> dTDP-3-oxo-4,6-dideoxy-D-glucose + Ammonium  (cytosol)
   Genes: HMPREF9567_RS12210

2. R07384
   CMP + 2 proton + Plasmenylethanolamine <-> 1-Alkenyl-2-acylglycerol + CDP-ethanolamine(1-)  (cytosol)
   Genes: HMPREF9567_RS04360 or WP_002520392.1

3. CDP-glycerol polyglycerophosphate glycerophosphotransferase
   N-Acetyl-beta-D-mannosaminyl-1,4-N-acetyl-D- glucosaminyldiphosphoundecaprenol + 45 CDPglycerol <-> 45 CMP + 45 proton + Prenol-45n teichoic acid  (cytosol)

4. D-alanine-polyphosphoribitol ligase
   45 D-alanine + 45 ATP + Prenol-45n teichoic acid -> 45 AMP + 45 Water + 45 Diphosphate + Prenol-45n teichoic acid-alanine substituted  (cytosol)

5. Teichoic acid D-alanine substituted export
   Peptidoglycan polymer (n-1 subunits) + Prenol-45n teichoic acid-alanine substituted <-> glycerol teichoic acid (n=45), linked, D-ala substituted + Undecaprenyl phosphate  (cytosol)

6. UDP-N-acetylglucosamine:undecaprenylphosphate N-acetylglucosamine -1-phosphate transferase, EC 2.7.8.33
   UDP-N-acetyl-alpha-D-glucosamine(2-) + Undecaprenyl phosphate -> UMP + Undecaprenyl diphospho N-acetyl-glucosamine  (cytosol)
   Genes: HMPREF9567_RS06695

7. Minor teichoic acid synthesis (n=30)
   Water + 30 UDP-N-acetyl-D-galactosamine(2-) + 30 UDPglucose <-> minor teichoic acid (acetylgalactosamine glucose phosphate, n=30) + 30 UDP + 30 UMP  (cytosol)

8. phospho-N-acetylmuramoyl-pentapeptide-transferase (gamma-glutamate), EC 2.7.8.13
   UDP-N-acetylmuramoyl-L-alanyl-gamma-D-glutamyl-L-lysyl-D-alanyl-D-alanine + Undecaprenyl phosphate -> Undecaprenyl-diphospho-N-acetylmuramoyl-L-alanyl-gamma-D-glutamyl-L-lysyl-D-alanyl-D-alanine + UMP  (cytosol)
   Genes: WP_002520392.1 or HMPREF9567_RS04360

9. UDP-N-acetylglucosamine-N-acetylmuramyl-(pentapeptide)pyrophosphoryl-undecaprenol N-acetylglucosamine transferase, EC 2.4.1.227
   Undecaprenyl-diphospho-N-acetylmuramoyl-L-alanyl-gamma-D-glutamyl-L-lysyl-D-alanyl-D-alanine + UDP-N-acetyl-alpha-D-glucosamine(2-) -> proton + Undecaprenyl-diphospho-N-acetylmuramoyl-(N-acetylglucosamine)-L-alanyl-gamma-D-glutamyl-L-lysyl-D-alanyl-D-alanine + UDP  (cytosol)
   Genes: (HMPREF9567_RS04375 or WP_002515244.1) or WP_002524973.1

10. glutamine synthetase (uaaGgla), EC 6.3.1.2
   ATP + Ammonium + Undecaprenyl-diphospho-N-acetylmuramoyl-(N-acetylglucosamine)-L-alanyl-gamma-D-glutamyl-L-lysyl-D-alanyl-D-alanine -> ADP + proton + hydrogenphosphate + Undecaprenyl-diphospho-N-acetylmuramoyl-(N-acetylglucosamine)-L-alanyl-D-isoglutaminyl-L-lysyl-D-alanyl-D-alanine  (cytosol)
   Genes: HMPREF9567_RS03945 or HMPREF9567_RS03980

11. phospho-N-acetylmuramoyl-pentapeptide-transferase (meso-2,6-diaminopimelate), EC 2.7.8.13
   Undecaprenyl phosphate + UDP-N-acetylmuramoyl-L-alanyl-D-glutamyl-meso-2,6-diaminopimeloyl-D-alanyl-D-alanine -> Undecaprenyl-diphospho-N-acetylmuramoyl-L-alanyl-D-glutamyl-meso-2,6-diaminopimeloyl-D-alanyl-D-alanine + UMP  (cytosol)
   Genes: HMPREF9567_RS04360 or WP_002520392.1

12. UDP-N-acetylglucosamine-N-acetylmuramyl-(pentapeptide)pyrophosphoryl-undecaprenol N-acetylglucosamine transferase, EC 2.4.1.227
   UDP-N-acetyl-alpha-D-glucosamine(2-) + Undecaprenyl-diphospho-N-acetylmuramoyl-L-alanyl-D-glutamyl-meso-2,6-diaminopimeloyl-D-alanyl-D-alanine -> proton + Undecaprenyl-diphospho-N-acetylmuramoyl-(N-acetylglucosamine)-L-ala-D-glu-meso-2,6-diaminopimeloyl-D-ala-D-ala + UDP  (cytosol)
   Genes: (WP_002515244.1 or HMPREF9567_RS04375) or WP_002524973.1

13. glutamine synthetase (uaagmda), EC 6.3.1.2
   ATP + Ammonium + Undecaprenyl-diphospho-N-acetylmuramoyl-(N-acetylglucosamine)-L-ala-D-glu-meso-2,6-diaminopimeloyl-D-ala-D-ala -> ADP + proton + hydrogenphosphate + Undecaprenyl-diphospho-N-acetylmuramoyl-(N-acetylglucosamine)-L-alanyl-D-glutaminyl-meso-2,6-diaminopimeloyl-D-alanyl-D-alanine  (cytosol)
   Genes: HMPREF9567_RS03980 or HMPREF9567_RS03945

14. Peptidoglycan subunit synthesis
   Peptidoglycan polymer (n-1 subunits) + proton + Undecaprenyl-diphospho-N-acetylmuramoyl-(N-acetylglucosamine)-L-ala-D-glu-meso-2,6-diaminopimeloyl-D-ala-D-ala -> Peptidoglycan polymer (n subunits) + Carbon dioxide + Undecaprenyl diphosphate  (cytosol)
   Genes: HMPREF9567_RS08900 or HMPREF9567_RS10995

15. undecaprenyl-diphosphatase, EC 3.6.1.27
   Water + Undecaprenyl diphosphate -> proton + hydrogenphosphate + Undecaprenyl phosphate  (cytosol)
   Genes: WP_002516473.1 or HMPREF9567_RS07680

16. Teichoic acid glucose substituted export
   Peptidoglycan polymer (n-1 subunits) + Prenol-45n teichoic acid-glucose substituted <-> glycerol teichoic acid (n=45), linked, glucose substituted + Undecaprenyl phosphate  (cytosol)

17. Teichoic acid unsubstituted export
   Peptidoglycan polymer (n-1 subunits) + Prenol-45n teichoic acid <-> glycerol teichoic acid (n=45), linked, unsubstituted + Undecaprenyl phosphate  (cytosol)

18. Polyglycerol-phosphate alpha-glucosyltransferase
   Prenol-45n teichoic acid + 45 UDPglucose <-> 45 proton + Prenol-45n teichoic acid-glucose substituted + 45 UDP  (cytosol)

19. Ethanolamine ammonia-lyase, EC 4.3.1.7
   Ethanolamine -> Acetaldehyde + Ammonium  (cytosol)
   Genes: WP_002524426.1 or HMPREF9567_RS03380

20. glucosamine-1-phosphate N-acetyltransferase, EC 2.3.1.157
   Acetyl-CoA + D-Glucosamine 1-phosphate -> N-Acetyl-D-glucosamine 1-phosphate + Coenzyme A + proton  (cytosol)
   Genes: 765069.3.1305_5_4.peg or 765069.3.61_5_4.peg

21. glutamine synthetase (uaaAgld), EC 6.3.1.2
   ATP + Ammonium + Undecaprenyl-diphospho-N-acetylmuramoyl-(N-acetylglucosamine)-L-alanyl-D-glutamyl-L-lysyl-D-alanyl-D-alanine -> ADP + proton + hydrogenphosphate + Undecaprenyl-diphospho-N-acetylmuramoyl-(N-acetylglucosamine)-L-alanyl-D-glutaminyl-L-lysyl-D-alanyl-D-alanine  (cytosol)
   Genes: HMPREF9567_RS03980 or HMPREF9567_RS03945

22. isoheptadecanoyl-UDP-glucosyltransferase (monoglucosyl)
   1,2-Diisoheptadecanoyl-sn-glycerol + UDPglucose <-> proton + Monoglucosyl-1,2 diisoheptadecanoylglycerol + UDP  (cytosol)

23. isoheptadecanoyl-UDP-glucosyltransferase (diglucosyl)
   Monoglucosyl-1,2 diisoheptadecanoylglycerol + UDPglucose <-> Diglucosyl-1,2 diisoheptadecanoylglycerol + proton + UDP  (cytosol)

24. isoheptadecanoyl-lipoteichoic acid synthesis (n=24), linked, unsubstituted, EC 2.7.8.12
   24 CDPglycerol + Diglucosyl-1,2 diisoheptadecanoylglycerol <-> 24 CMP + 24 proton + Isoheptadecanoyllipoteichoic acid (n=24), linked, unsubstituted  (cytosol)

25. Isoheptadecanoyl-lipoteichoic acid synthesis n=24 linked glucose substituted
   Isoheptadecanoyllipoteichoic acid (n=24), linked, unsubstituted + 24 UDPglucose <-> 24 proton + Isoheptadecanoyllipoteichoic acid (n=24), linked, glucose substituted + 24 UDP  (cytosol)

26. Isoheptadecanoyl-lipoteichoic acid synthesis n=24 unlinked D-alanine substituted
   24 D-alanine + 24 ATP + Isoheptadecanoyllipoteichoic acid (n=24), linked, unsubstituted -> 24 AMP + 24 Water + Isoheptadecanoyllipoteichoic acid (n=24), linked, D-alanine substituted + 24 Diphosphate  (cytosol)

27. isoheptadecanoyl-lipoteichoic acid synthesis (n=24), linked, N-acetylglucosamine substituted, EC 2.7.8.-
   Isoheptadecanoyllipoteichoic acid (n=24), linked, unsubstituted + 24 UDP-N-acetyl-alpha-D-glucosamine(2-) <-> 24 proton + Isoheptadecanoyllipoteichoic acid (n=24), linked, N-acetyl-D-glucosamine + 24 UDP  (cytosol)
   Genes: HMPREF9567_RS06695

28. phosphoglucosamine mutase, EC 5.4.2.10
   D-Glucosamine 1-phosphate <-> D-Glucosamine 6-phosphate  (cytosol)
   Genes: 765069.3.2306_3.peg

29. Stearoyl-UDP-glucosyltransferase monoglucosyl
   1,2-Diacyl-sn-glycerol (dioctadecanoyl, n-C18:0) + UDPglucose -> proton + Monoglucosyl-1,2 distearoylglycerol + UDP  (cytosol)

30. Stearoyl-UDP-glucosyltransferase diglucosyl
   Monoglucosyl-1,2 distearoylglycerol + UDPglucose -> Diglucosyl-1,2 distearoylglycerol + proton + UDP  (cytosol)

31. stearoyl-lipoteichoic acid synthesis (n=24), linked, unsubstituted, EC 2.7.8.12
   24 CDPglycerol + Diglucosyl-1,2 distearoylglycerol <-> 24 CMP + 24 proton + Stearoyllipoteichoic acid (n=24), linked, unsubstituted  (cytosol)

32. Stearoyl-lipoteichoic acsd synthesis n=24 linked glucose substituted
   Stearoyllipoteichoic acid (n=24), linked, unsubstituted + 24 UDPglucose <-> 24 proton + Stearoyllipoteichoic acid (n=24), linked, glucose substituted + 24 UDP  (cytosol)

33. Stearoyl-lipoteichoic acid synthesis n=24 unlinked D-alanine substituted
   24 D-alanine + 24 ATP + Stearoyllipoteichoic acid (n=24), linked, unsubstituted -> 24 AMP + 24 Water + 24 Diphosphate + Stearoyllipoteichoic acid (n=24), linked, D-alanine substituted  (cytosol)

34. stearoyl-lipoteichoic acid synthesis (n=24), linked, N-acetylglucosamine substituted, EC 2.7.8.-
   Stearoyllipoteichoic acid (n=24), linked, unsubstituted + 24 UDP-N-acetyl-alpha-D-glucosamine(2-) <-> 24 proton + Stearoyllipoteichoic acid (n=24), linked, N-acetyl-D-glucosamine + 24 UDP  (cytosol)
   Genes: HMPREF9567_RS06695

35. anteisoheptadecanoyl-lipoteichoic acid synthesis (n=24), linked, unsubstituted, EC 2.7.8.12
   24 CDPglycerol + Diglucosyl-1,2 dianteisoheptadecanoylglycerol <-> Anteisoheptadecanoyllipoteichoic acid (n=24), linked, unsubstituted + 24 CMP + 24 proton  (cytosol)

36. Anteisoheptadecanoyl-lipoteichoic acid synthesis n=24 linked glucose substituted
   Anteisoheptadecanoyllipoteichoic acid (n=24), linked, unsubstituted + 24 UDPglucose <-> Anteisoheptadecanoyllipoteichoic acid (n=24), linked, glucose substituted + 24 proton + 24 UDP  (cytosol)

37. Anteisoheptadecanoyl-lipoteichoic acid synthesis n=24 unlinked D-alanine substituted
   Anteisoheptadecanoyllipoteichoic acid (n=24), linked, unsubstituted + 24 D-alanine + 24 ATP -> Anteisoheptadecanoyllipoteichoic acid (n=24), linked, D-alanine substituted + 24 AMP + 24 Water + 24 Diphosphate  (cytosol)

38. anteisoheptadecanoyl-lipoteichoic acid synthesis (n=24), linked, N-acetylglucosamine substituted, EC 2.7.8.-
   Anteisoheptadecanoyllipoteichoic acid (n=24), linked, unsubstituted + 24 UDP-N-acetyl-alpha-D-glucosamine(2-) <-> Anteisoheptadecanoyllipoteichoic acid (n=24), linked, N-acetyl-D-glucosamine + 24 proton + 24 UDP  (cytosol)
   Genes: HMPREF9567_RS06695

39. myristoyl-lipoteichoic acid synthesis (n=24), linked, N-acetylglucosamine substituted, EC 2.7.8.-
   Myristoyllipoteichoic acid (n=24), linked, unsubstituted + 24 UDP-N-acetyl-alpha-D-glucosamine(2-) <-> 24 proton + Myristoyllipoteichoic acid (n=24), linked, N-acetyl-D-glucosamine + 24 UDP  (cytosol)
   Genes: HMPREF9567_RS06695

40. palmitoyl-lipoteichoic acid synthesis (n=24), linked, N-acetylglucosamine substituted, EC 2.7.8.-
   Palmitoyllipoteichoic acid (n=24), linked, unsubstituted + 24 UDP-N-acetyl-alpha-D-glucosamine(2-) <-> 24 proton + Palmitoyllipoteichoic acid (n=24), linked, N-acetyl-D-glucosamine + 24 UDP  (cytosol)
   Genes: HMPREF9567_RS06695

41. anteisopentadecanoyl-lipoteichoic acid synthesis (n=24), linked, N-acetylglucosamine substituted, EC 2.7.8.-
   Anteisopentadecanoyllipoteichoic acid (n=24), linked, unsubstituted + 24 UDP-N-acetyl-alpha-D-glucosamine(2-) <-> Anteisopentadecanoyllipoteichoic acid (n=24), linked, N-acetyl-D-glucosamine + 24 proton + 24 UDP  (cytosol)
   Genes: HMPREF9567_RS06695

42. isotetradecanoyl-lipoteichoic acid synthesis (n=24), linked, N-acetylglucosamine substituted, EC 2.7.8.-
   Isotetradecanoyllipoteichoic acid (n=24), linked, unsubstituted + 24 UDP-N-acetyl-alpha-D-glucosamine(2-) <-> 24 proton + Isotetradecanoyllipoteichoic acid (n=24), linked, N-acetyl-D-glucosamine + 24 UDP  (cytosol)
   Genes: HMPREF9567_RS06695

43. isopentadecanoyl-lipoteichoic acid synthesis (n=24), linked, N-acetylglucosamine substituted, EC 2.7.8.-
   Isopentadecanoyllipoteichoic acid (n=24), linked, unsubstituted + 24 UDP-N-acetyl-alpha-D-glucosamine(2-) <-> 24 proton + Isopentadecanoyllipoteichoic acid (n=24), linked, N-acetyl-D-glucosamine + 24 UDP  (cytosol)
   Genes: HMPREF9567_RS06695

44. isohexadecanoyl-lipoteichoic acid synthesis (n=24), linked, N-acetylglucosamine substituted, EC 2.7.8.-
   Isohexadecanoyllipoteichoic acid (n=24), linked, unsubstituted + 24 UDP-N-acetyl-alpha-D-glucosamine(2-) <-> 24 proton + Isohexadecanoyllipoteichoic acid (n=24), linked, N-acetyl-D-glucosamine + 24 UDP  (cytosol)
   Genes: HMPREF9567_RS06695

45. UDP-N-acetylenolpyruvoylglucosamine reductase, EC 1.1.1.158
   proton + Nicotinamide adenine dinucleotide phosphate - reduced + UDP-N-acetyl-3-O-(1-carboxyvinyl)-D-glucosamine -> Nicotinamide adenine dinucleotide phosphate + UDP-N-acetylmuramate  (cytosol)
   Genes: HMPREF9567_RS00075 or WP_002516000.1

46. UDP-N-acetylmuramoyl-L-alanine synthetase, EC 6.3.2.8
   L-alanine + ATP + UDP-N-acetylmuramate -> ADP + proton + hydrogenphosphate + UDP-N-acetylmuramoyl-L-alanine  (cytosol)
   Genes: HMPREF9567_RS04380 or WP_002515672.1

47. UDP-N-acetylmuramoyl-L-alanyl-D-glutamate synthetase, EC 6.3.2.9
   ATP + D-Glutamate + UDP-N-acetylmuramoyl-L-alanine -> ADP + proton + hydrogenphosphate + UDP-N-acetylmuramoyl-L-alanyl-D-glutamate  (cytosol)
   Genes: HMPREF9567_RS04365

48. UDP-N-acetylmuramoyl-L-alanyl-D-glutamate:L-lysine ligase
   ATP + L-lysine + UDP-N-acetylmuramoyl-L-alanyl-D-glutamate <-> ADP + proton + hydrogenphosphate + UDP-N-acetylmuramoyl-L-alanyl-alpha-D-glutamyl-L-lysine  (cytosol)
   Genes: HMPREF9567_RS10565 or WP_002517401.1

49. UDP-N-acetylmuramoyl-L-alanyl-D-glutamyl-meso-2,6-diaminopimelate synthetase, EC 6.3.2.13
   meso-2,6-Diaminoheptanedioate + ATP + UDP-N-acetylmuramoyl-L-alanyl-D-glutamate -> ADP + proton + hydrogenphosphate + UDP-N-acetylmuramoyl-L-alanyl-D-gamma-glutamyl-meso-2,6-diaminopimelate  (cytosol)
   Genes: HMPREF9567_RS04350

50. UDP-N-acetylmuramoyl-L-alanyl-D-glutamyl-meso-2,6-diaminopimeloyl-D-alanyl-D-alanine synthetase, EC 6.3.2.15
   D-Alanyl-D-alanine + ATP + UDP-N-acetylmuramoyl-L-alanyl-D-gamma-glutamyl-meso-2,6-diaminopimelate -> ADP + proton + hydrogenphosphate + UDP-N-acetylmuramoyl-L-alanyl-D-glutamyl-meso-2,6-diaminopimeloyl-D-alanyl-D-alanine  (cytosol)

51. Undecaprenyl diphosphate synthase, EC 2.5.1.31
   Farnesyl diphosphate + 8 Isopentenyl diphosphate -> 8 Diphosphate + Undecaprenyl diphosphate  (cytosol)

52. URFGTT, EC 2.1.1.-
   2-Octaprenyl-6-methoxy-1,4-benzoquinone + S-Adenosyl-L-methionine -> 2-Octaprenyl-3-methyl-6-methoxy-1,4-benzoquinone + S-Adenosyl-L-homocysteine + proton  (cytosol)
   Genes: 765069.3.2184_13.peg

Genes: HMPREF9567_RS06695, HMPREF9567_RS12210, HMPREF9567_RS10565, WP_002517401.1, HMPREF9567_RS04360, WP_002520392.1, WP_002524426.1, HMPREF9567_RS03380, 765069.3.1305_5_4.peg, 765069.3.61_5_4.peg, HMPREF9567_RS03980, HMPREF9567_RS03945, HMPREF9567_RS08900, HMPREF9567_RS10995, 765069.3.2306_3.peg, HMPREF9567_RS04350, HMPREF9567_RS04375, WP_002515244.1, WP_002524973.1, HMPREF9567_RS04365, HMPREF9567_RS04380, WP_002515672.1, HMPREF9567_RS00075, WP_002516000.1, WP_002516473.1, HMPREF9567_RS07680, 765069.3.2184_13.peg